One subsystem of 1440772.3 (emmamglass/Bacterial_Pathogens_GENRE_Database), a genome-scale metabolic model of Streptococcus pyogenes STAB901: 81 reactions and 103 genes.
The model file names no subsystems; reactions are grouped by the subsystem or pathway that their identifiers have in BiGG, VMH, KEGG or MetaCyc, so a group may be only a fragment of its pathway.
The model names genes by KEGG entries, such as spj:MGAS2096_Spy0002. These are probably homologs, not this organism's own genes.

1. Deoxyadenosine 5'-Triphosphate:Dna Deoxynucleotidyltransferase (Dna-Directed), EC 2.7.7.7
   PPi -> dATP  (cytosol)
   Genes: spj:MGAS2096_Spy0002 or mcom:NCTC10178_00410 or cau:Caur_1621 or spm:spyM18_1232 or spi:MGAS10750_Spy1140 or spyo:STAB901_01070 or rrs:RoseRS_1899 or spy:SPy_1407 or spi:MGAS10750_Spy0327 or spf:SpyM50713 or spyo:STAB901_07660 or spj:MGAS2096_Spy1212 or spy:SPy_0400 or spy:SPy_1284 or spyo:STAB901_08140 or kbs:EPA93_43445 or epo:Epro_0972 or spyo:STAB901_05820

2. Dadp Phosphotransferase, EC 2.7.4.6
   dADP + ATP <-> ADP + dATP  (cytosol)
   Genes: spj:MGAS2096_Spy0848 or spg:SpyM3_0584

3. dATP:pyruvate 2-O-phosphotransferase, EC 2.7.1.40
   Phosphoenolpyruvate + H+ + dADP <-> Pyruvate + dATP  (cytosol)
   Genes: spy:SPy_1282

4. GTP:pyruvate 2-O-phosphotransferase, EC 2.7.1.40
   GDP + Phosphoenolpyruvate + H+ <-> Pyruvate + GTP  (cytosol)
   Genes: spy:SPy_1282

5. dATP:pyruvate O2-phosphotransferase, EC 2.7.1.40
   Phosphoenolpyruvate + H+ + dGDP <-> Pyruvate + dGTP  (cytosol)
   Genes: spy:SPy_1282

6. Dgdp Phosphotransferase, EC 2.7.4.6
   dGDP + ATP <-> ADP + dGTP  (cytosol)
   Genes: spj:MGAS2096_Spy0848 or spg:SpyM3_0584

7. 2'-Deoxyguanosine 5'-triphosphate diphosphohydrolase, EC 3.6.1.-, 3.6.1.19
   H2O + dGTP -> PPi + 2 H+ + dGMP  (cytosol)
   Genes: spyo:STAB901_01760 or ntr:B0W44_04475

8. 2'-Deoxyguanosine 5'-monophosphate phosphohydrolase, EC 3.1.3.5
   dGMP + H2O -> Deoxyguanosine + Phosphate  (cytosol)
   Genes: bcir:C2I06_22655 or spy:SPy_0872 or bih:BIP78_1623 or spb:M28_Spy0658 or paee:R70331_06225

9. Dgmp Phosphotransferase, EC 2.7.4.12, 2.7.4.8
   ATP + H+ + dGMP <-> ADP + dGDP  (cytosol)
   Genes: spm:spyM18_1642 or spy:SPy_1632

10. 2'-Deoxyguanosine 5'-diphosphate:oxidized-thioredoxin, EC 1.17.4.1
   GDP + trdrd <-> H2O + dGDP + trdox  (cytosol)
   Genes: abi:Aboo_1160 or spyo:STAB901_01980 or spyo:STAB901_01970 or jpo:G7058_09485 or spyo:STAB901_05875 or spy:SPy_1378

11. 2'-Deoxyadenosine 5'-diphosphate:oxidized-thioredoxin, EC 1.17.4.1
   ADP + trdrd <-> H2O + dADP + trdox  (cytosol)
   Genes: abi:Aboo_1160 or spyo:STAB901_01980 or spyo:STAB901_01970 or jpo:G7058_09485 or spyo:STAB901_05875 or spy:SPy_1378

12. Atp:Damp Phosphotransferase, EC 2.7.4.11, 2.7.4.3
   ATP + H+ + dAMP <-> ADP + dADP  (cytosol)
   Genes: spf:SpyM50065

13. 2'-Deoxyadenosine 5'-Triphosphate:Oxydized-Thioredoxin 2'-Oxidoreductase, EC 1.17.4.2
   ATP + trdrd <-> H2O + dATP + trdox  (cytosol)
   Genes: cace:CACET_c36640

14. 2'-Deoxyguanosine 5'-Triphosphate:Oxydized-Thioredoxin 2'-Oxidoreductase, EC 1.17.4.2
   GTP + trdrd <-> H2O + dGTP + trdox  (cytosol)
   Genes: cace:CACET_c36640

15. Deoxyguanosine 5'-Triphosphate:Dna Deoxynucleotidyltransferase (Dna-Directed), EC 2.7.7.7
   PPi -> dGTP  (cytosol)
   Genes: spj:MGAS2096_Spy0002 or mcom:NCTC10178_00410 or cau:Caur_1621 or spm:spyM18_1232 or spi:MGAS10750_Spy1140 or spyo:STAB901_01070 or rrs:RoseRS_1899 or spy:SPy_1407 or spi:MGAS10750_Spy0327 or spf:SpyM50713 or spyo:STAB901_07660 or spj:MGAS2096_Spy1212 or spy:SPy_0400 or spy:SPy_1284 or spyo:STAB901_08140 or kbs:EPA93_43445 or epo:Epro_0972 or spyo:STAB901_05820

16. ATP:IDP phosphotransferase, EC 2.7.4.6
   IDP + ATP <-> ITP + ADP  (cytosol)
   Genes: spj:MGAS2096_Spy0848 or spg:SpyM3_0584

17. Inosine 5'-triphosphate pyrophosphohydrolase, EC 3.6.1.-, 3.6.1.19, 3.6.1.8
   H2O + ITP -> PPi + 2 H+ + IMP  (cytosol)
   Genes: spyo:STAB901_01760 or ntr:B0W44_04475

18. IMP dehydrogenase, EC 1.1.1.205
   IMP + H2O + NAD <-> NADH + H+ + XMP  (cytosol)
   Genes: hwa:HQ_2382A or spy:SPy_2206

19. Gmp Synthetase, EC 6.3.4.1, 6.3.5.2
   NH3 + XMP + ATP -> PPi + AMP + GMP + 3 H+  (cytosol)
   Genes: stz:SPYALAB49_000909 or spyh:L897_04545

20. 5'-AMP nucleotidase, EC 3.1.3.5
   H2O + GMP <-> Phosphate + Guanosine  (cytosol)
   Genes: bcir:C2I06_22655 or spy:SPy_0872 or bih:BIP78_1623 or spb:M28_Spy0658 or paee:R70331_06225

21. Guanylate Kinase, EC 2.7.4.8
   ATP + H+ + GMP <-> ADP + GDP  (cytosol)
   Genes: spm:spyM18_1642 or spy:SPy_1632

22. Inosine-5'-Phosphate:Nadp+ Oxidoreductase (Aminating), EC 1.6.6.8, 1.7.1.7
   NADPH + 2 H+ + GMP -> NADP + NH3 + IMP  (cytosol)
   Genes: spg:SpyM3_0793

23. 5'-AMP nucleotidase, EC 3.1.3.5, 3.1.3.99
   H2O + IMP <-> Inosine + Phosphate  (cytosol)
   Genes: bcir:C2I06_22655 or spy:SPy_0872 or bih:BIP78_1623 or spb:M28_Spy0658 or paee:R70331_06225

24. ADENYLOSUCCINATE-SYNTHASE-RXN, EC 6.3.4.4
   GTP + L-Aspartate + IMP -> Adenylosuccinate + Phosphate + GDP + 2 H+  (cytosol)
   Genes: spyo:STAB901_00960

25. 6-N-(1,2-dicarboxyethyl)AMP AMP-lyase, EC 4.3.2.2
   Adenylosuccinate <-> AMP + Fumarate  (cytosol)
   Genes: spyo:STAB901_00340

26. 6-N-(1,2-Dicarboxyethyl)Amp Amp-Lyase, EC 4.3.2.2
   SAICAR <-> Fumarate + AICAR  (cytosol)
   Genes: spyo:STAB901_00340

27. 10-Formyltetrahydrofolate:5'-phosphoribosyl-5-amino-4-, EC 2.1.2.3
   10-Formyltetrahydrofolate + AICAR <-> FAICAR + Tetrahydrofolate  (cytosol)
   Genes: spyo:STAB901_00295 or spz:M5005_Spy0027

28. Phosphoribosylglycinamide Formyltransferase, EC 2.1.2.2
   10-Formyltetrahydrofolate + GAR <-> H+ + Tetrahydrofolate + N-Formyl-GAR  (cytosol)
   Genes: spj:MGAS2096_Spy0027

29. Phosphoribosylformylglycinamidine Synthase, EC 6.3.5.3
   N-Formyl-GAR + H2O + ATP + L-Glutamine -> ADP + Phosphate + L-Glutamate + H+ + 5'-Phosphoribosylformylglycinamidine  (cytosol)
   Genes: spyo:STAB901_00275

30. Phosphoribosylformylglycinamidine Cyclo-Ligase, EC 6.3.3.1
   ATP + 5'-Phosphoribosylformylglycinamidine <-> ADP + Phosphate + H+ + AIR  (cytosol)
   Genes: spy:SPy_0027 or spj:MGAS2096_Spy0026 or bpro:PMF13cell1_05378

31. 5-Amino-1-(5-Phospho-D-Ribosyl)Imidazole:Carbon-Dioxide Ligase (Adp-Forming), EC 6.3.4.18
   ATP + H2CO3 + AIR -> 5-phosphoribosyl-5-carboxyaminoimidazole + ADP + Phosphate + 2 H+  (cytosol)
   Genes: spyo:STAB901_00320

32. IMP 1,2-hydrolase (decyclizing), EC 2.1.2.3, 3.5.4.10
   FAICAR -> H2O + IMP  (cytosol)
   Genes: spyo:STAB901_00295 or spz:M5005_Spy0027

33. GMP synthase, EC 6.3.5.2
   H2O + ATP + L-Glutamine + XMP -> PPi + AMP + L-Glutamate + 3 H+ + GMP  (cytosol)
   Genes: stz:SPYALAB49_000909 or spyh:L897_04545

34. Xanthosine 5'-Phosphate Phosphohydrolase, EC 3.1.3.5
   H2O + XMP -> Xanthosine + Phosphate  (cytosol)
   Genes: bcir:C2I06_22655 or spy:SPy_0872 or bih:BIP78_1623 or spb:M28_Spy0658 or paee:R70331_06225

35. ATP:ADP phosphatransferase
   ->
   Genes: spj:MGAS2096_Spy0848 or spg:SpyM3_0584 Closed in the default model.

36. Gdp Phosphotransferase, EC 2.7.4.6
   GDP + ATP <-> ADP + GTP  (cytosol)
   Genes: spj:MGAS2096_Spy0848 or spg:SpyM3_0584

37. Atp:Didp Phosphotransferase, EC 2.7.4.6
   dIDP + ATP <-> dITP + ADP  (cytosol)
   Genes: spj:MGAS2096_Spy0848 or spg:SpyM3_0584

38. 2'-Deoxyinosine-5'-triphosphate pyrophosphohydrolase, EC 3.6.1.-, 3.6.1.19
   H2O + dITP -> dIMP + PPi + 2 H+  (cytosol)
   Genes: spyo:STAB901_01760 or ntr:B0W44_04475

39. Sulfate Adenylyltransferase, EC 2.7.7.4
   APS + PPi -> Sulfate + ATP  (cytosol)
   Genes: rpe:RPE_1761 or rpd:RPD_1153 or gur:Gura_3828 or bvl:BF3285c1_0489 or fer:FNB15_04195 or gao:A2G06_08380

40. Adenylylsulfate Kinase, EC 2.7.1.25
   ATP + APS <-> 3-phosphoadenylylsulfate + ADP + H+  (cytosol)
   Genes: rpe:RPE_1761 or rpd:RPD_1153 or gur:Gura_3828 or bvl:BF3285c1_0489 or fer:FNB15_04195

41. 2',3'-Cyclic GMP 3'-nucleotidohydrolase, EC 3.1.4.16
   2',3'-Cyclic GMP + H2O <-> Gp + H+  (cytosol)
   Genes: bcir:C2I06_22655

42. 3'-nucleotidase (GMP), EC 3.1.3.6
   H2O + Gp -> Guanosine + Phosphate  (cytosol)
   Genes: bcir:C2I06_22655

43. 2',3'-Cyclic AMP 3'-nucleotidohydrolase, EC 3.1.4.16
   2',3'-Cyclic AMP + H2O <-> 3'-AMP + H+  (cytosol)
   Genes: bcir:C2I06_22655

44. 3'-Adenosine monophosphate phosphohydrolase, EC 3.1.3.6
   H2O + 3'-AMP -> Phosphate + Adenosine  (cytosol)
   Genes: bcir:C2I06_22655

45. Purine Nucleoside Phosphorylase, EC 2.4.2.1
   Phosphate + Adenosine <-> Adenine + Ribose 1-phosphate  (cytosol)
   Genes: soz:Spy49_0708 or sph:MGAS10270_Spy0756

46. Deoxyadenosine:orthophosphate ribosyltransferase, EC 2.4.2.1
   Adenine + deoxyribose-1-phosphate -> Phosphate + Deoxyadenosine  (cytosol)
   Genes: soz:Spy49_0708 or sph:MGAS10270_Spy0756

47. ATP:deoxyadenosine 5'-phosphotransferase, EC 2.7.1.76
   ATP + Deoxyadenosine <-> ADP + H+ + dAMP  (cytosol)
   Genes: ldb:Ldb2196

48. 2'-Deoxyadenosine 5'-monophosphate phosphohydrolase, EC 3.1.3.5
   dAMP + H2O -> Deoxyadenosine + Phosphate  (cytosol)
   Genes: bcir:C2I06_22655 or spy:SPy_0872 or bih:BIP78_1623 or spb:M28_Spy0658 or paee:R70331_06225

49. ADENPRIBOSYLTRAN-RXN, EC 2.4.2.7, 2.4.2.8
   PRPP + Adenine -> PPi + AMP + H+  (cytosol)
   Genes: spz:M5005_Spy0012 or spy:SPy_0927 or syf:Synpcc7942_2454

50. Inosine:Phosphate Alpha-D-Ribosyltransferase, EC 2.4.2.1, 2.4.2.15
   HYXN + Ribose 1-phosphate -> Phosphate + Inosine  (cytosol)
   Genes: soz:Spy49_0708 or sph:MGAS10270_Spy0756

51. Xanthosine:Orthophosphate Ribosyltransferase, EC 2.4.2.-, 2.4.2.1
   XAN + Ribose 1-phosphate -> Phosphate + Xanthosine  (cytosol)
   Genes: soz:Spy49_0708 or sph:MGAS10270_Spy0756

52. Purine Nucleoside Phosphorylase, EC 2.4.2.1, 2.4.2.15
   Guanine + Ribose 1-phosphate -> Phosphate + Guanosine  (cytosol)
   Genes: soz:Spy49_0708 or sph:MGAS10270_Spy0756

53. 5'-Nucleotidase, EC 3.1.3.5
   H2O + AMP -> Adenosine + Phosphate  (cytosol)
   Genes: bcir:C2I06_22655 or spy:SPy_0872 or bih:BIP78_1623 or spb:M28_Spy0658 or paee:R70331_06225

54. Adenylate Cyclase, Nucleus, EC 4.6.1.1
   ATP -> cAMP + PPi + H+  (cytosol)
   Genes: lfs:HFV01_24045 or grs:C7S20_09040 or lil:LA_4008 or bof:FQV39_14950 or len:LEP3755_10520 or aba:Acid345_2395 or ter:Tery_3412

55. Guanylate Cyclase, Nucleus, EC 4.6.1.1, 4.6.1.2
   GTP -> cGMP + PPi + H+  (cytosol)
   Genes: lfs:HFV01_24045 or grs:C7S20_09040 or lil:LA_4008 or bof:FQV39_14950 or len:LEP3755_10520 or aba:Acid345_2395 or ter:Tery_3412

56. Phosphoribosylaminoimidazole-Succinocarboxamide Synthetase, EC 6.3.2.6
   5'-Phosphoribosyl-4-carboxy-5-aminoimidazole + ATP + L-Aspartate -> SAICAR + ADP + Phosphate + 2 H+  (cytosol)
   Genes: spm:spyM18_0025

57. XTP pyrophosphohydrolase, EC 3.6.1.-, 3.6.1.19, 3.6.1.66
   XTP + H2O -> PPi + 2 H+ + XMP  (cytosol)
   Genes: spyo:STAB901_01760 or ntr:B0W44_04475

58. GTP diphosphohydrolase (diphosphate-forming), EC 3.6.1.19, 3.6.1.8
   H2O + GTP -> PPi + 2 H+ + GMP  (cytosol)
   Genes: spyo:STAB901_01760 or ntr:B0W44_04475

59. Gtp Diphosphokinase, EC 2.7.6.5
   ATP + GTP <-> Guanosine 5'-triphosphate,3'-diphosphate + AMP + 2 H+  (cytosol)
   Genes: spyo:STAB901_08210 or spyo:STAB901_04880 or lai:LAC30SC_07970 or spya:A20_0720 or sdg:SDE12394_04435

60. Guanosine-5'-Triphosphate,3'-Diphosphate Pyrophosphatase, EC 3.6.1.11, 3.6.1.40
   H2O + Guanosine 5'-triphosphate,3'-diphosphate -> Phosphate + H+ + Guanosine 3',5'-bis(diphosphate)  (cytosol)
   Genes: tav:G4V39_10830

61. Guanosine-3',5'-bis(diphosphate) 3'-pyrophosphohydrolase, EC 3.1.7.2
   Guanosine 3',5'-bis(diphosphate) + H2O -> PPi + GDP  (cytosol)
   Genes: spyo:STAB901_08210

62. Adp-Ribose Pyrophosphatase, EC 3.6.1.-, 3.6.1.13, 3.6.1.21
   ADPribose + H2O -> AMP + 2 H+ + ribose-5-phosphate  (cytosol)
   Genes: sula:BFU36_10370 or spyo:STAB901_02090

63. AMP polynucleotidylexotransferase, EC 2.7.7.19, 2.7.7.48, 2.7.7.6
   PPi -> ATP  (cytosol)
   Genes: spy:SPy_1895 or spy:SPy_0080 or spz:M5005_Spy1340 or coo:CCU_27490 or spyo:STAB901_00675 or spm:spyM18_0099

64. Gtp:Rna Guanylyltransferase (Dna-Directed), EC 2.7.7.48, 2.7.7.6
   PPi -> GTP  (cytosol)
   Genes: spy:SPy_1895 or spy:SPy_0080 or spz:M5005_Spy1340 or coo:CCU_27490 or spyo:STAB901_00675 or spm:spyM18_0099

65. Glutamine Ribosylpyrophosphate 5-Phosphate Amidotransferase, EC 2.4.2.14
   H2O + L-Glutamine + PRPP -> PPi + L-Glutamate + H+ + 5-Phosphoribosylamine  (cytosol)
   Genes: spyo:STAB901_00280

66. Phosphoribosylglycinamide Synthetase, EC 6.3.4.13
   5-Phosphoribosylamine + ATP + Glycine -> GAR + ADP + Phosphate + H+  (cytosol)
   Genes: spyo:STAB901_00310

67. Deoxyguanosine:orthophosphate ribosyltransferase, EC 2.4.2.1, 2.4.2.4
   Guanine + deoxyribose-1-phosphate -> Phosphate + Deoxyguanosine  (cytosol)
   Genes: soz:Spy49_0708 or sph:MGAS10270_Spy0756

68. Deoxyinosine:orthophosphate ribosyltransferase, EC 2.4.2.1, 2.4.2.4
   HYXN + deoxyribose-1-phosphate -> Deoxyinosine + Phosphate  (cytosol)
   Genes: soz:Spy49_0708 or sph:MGAS10270_Spy0756

69. 3.6.4.9-RXN, EC 3.6.1.15, 3.6.1.3, 3.6.1.5
   H2O + ATP -> ADP + Phosphate + H+  (cytosol)
   Genes: lfp:Y981_01885 or spyo:STAB901_07065 or lul:LPB138_11360 or asan:AWM72_03570 or saf:SULAZ_1426

70. Polyribonucleotide:Phosphate Guanylyltransferase, EC 2.7.7.8
   Phosphate -> GDP  (cytosol)
   Genes: spyo:STAB901_08085 or sdq:SDSE167_0266

71. Polyribonucleotide:Phosphate Adenylyltransferase, EC 2.7.7.8
   Phosphate -> ADP  (cytosol)
   Genes: spyo:STAB901_08085 or sdq:SDSE167_0266

72. Xmp:Pyrophosphate Phosphoribosyltransferase, EC 2.4.2.22, 2.4.2.8
   PRPP + XAN -> PPi + H+ + XMP  (cytosol)
   Genes: spyo:STAB901_04925 or spz:M5005_Spy0012 or pchi:PC41400_10305

73. Diphosphate 5-Phospho-Alpha-D-Ribosyltransferase, EC 2.4.2.22, 2.4.2.7, 2.4.2.8
   PRPP + Guanine -> PPi + H+ + GMP  (cytosol)
   Genes: spyo:STAB901_04925 or spz:M5005_Spy0012 or spy:SPy_0927 or syf:Synpcc7942_2454 or pchi:PC41400_10305

74. APS:ATP adenylyltransferase, EC 2.7.7.53
   ATP + APS -> AppppA + Sulfate + H+  (cytosol)
   Genes: cef:CE0265 or erd:G7062_09790

75. ADP:ATP adenylyltransferase, EC 2.7.7.53
   ATP + ADP -> Phosphate + H+ + AppppA  (cytosol)
   Genes: cef:CE0265 or erd:G7062_09790

76. 5-carboxyamino-1-(5-phospho-D-ribosyl)imidazole carboxymutase, EC 5.4.99.18
   5'-Phosphoribosyl-4-carboxy-5-aminoimidazole -> 5-phosphoribosyl-5-carboxyaminoimidazole + H+  (cytosol)
   Genes: spy:SPy_0033

77. Urate,Nadh:Oxygen Oxidoreductase (5-Hydroxyisourate Forming), EC 1.14.13.113
   Urate + NADH + O2 + H+ -> 5-Hydroxyisourate + H2O + NAD  (cytosol)
   Genes: kgy:EHF36_08190

78. Hypoxanthine Phosphoribosyltransferase, EC 2.4.2.8
   PRPP + HYXN -> PPi + H+ + IMP  (cytosol)
   Genes: spz:M5005_Spy0012

79. 1-(5'-Phosphoribosyl)-5-Amino-4-Imidazolecarboxamide:Pyrophosphate Phosphoribosyltransferase, EC 2.4.2.7
   5-Amino-4-imidazolecarboxyamide + PRPP -> AICAR + PPi + H+  (cytosol)
   Genes: spy:SPy_0927 or syf:Synpcc7942_2454

80. ATP:carbamate phosphotransferase, EC 2.7.2.2
   ADP + 2 H+ + Carbamoylphosphate -> ATP + CO2 + NH3  (cytosol)
   Genes: spy:SPy_1541

81. Adenylokinase, EC 2.7.4.3
   ATP + AMP + H+ <-> 2 ADP  (cytosol)
   Genes: spf:SpyM50065

Genes: spy:SPy_0027, spj:MGAS2096_Spy0026, bpro:PMF13cell1_05378, stz:SPYALAB49_000909, spyh:L897_04545, hwa:HQ_2382A, spy:SPy_2206, spyo:STAB901_00295, spz:M5005_Spy0027, spj:MGAS2096_Spy0002, mcom:NCTC10178_00410, cau:Caur_1621, spm:spyM18_1232, spi:MGAS10750_Spy1140, spyo:STAB901_01070, rrs:RoseRS_1899, spy:SPy_1407, spi:MGAS10750_Spy0327, spf:SpyM50713, spyo:STAB901_07660, spj:MGAS2096_Spy1212, spy:SPy_0400, spy:SPy_1284, spyo:STAB901_08140, kbs:EPA93_43445, epo:Epro_0972, spyo:STAB901_05820, spj:MGAS2096_Spy0848, spg:SpyM3_0584, abi:Aboo_1160, spyo:STAB901_01980, spyo:STAB901_01970, jpo:G7058_09485, spyo:STAB901_05875, spy:SPy_1378, rpe:RPE_1761, rpd:RPD_1153, gur:Gura_3828, bvl:BF3285c1_0489, fer:FNB15_04195, gao:A2G06_08380, bcir:C2I06_22655, spy:SPy_0872, bih:BIP78_1623, spb:M28_Spy0658, paee:R70331_06225, lfs:HFV01_24045, grs:C7S20_09040, lil:LA_4008, bof:FQV39_14950, len:LEP3755_10520, aba:Acid345_2395, ter:Tery_3412, spyo:STAB901_00310, spm:spyM18_0025, ldb:Ldb2196, spyo:STAB901_01760, ntr:B0W44_04475, spyo:STAB901_08210, spyo:STAB901_04880, lai:LAC30SC_07970, spya:A20_0720, sdg:SDE12394_04435, sula:BFU36_10370, spyo:STAB901_02090, spy:SPy_1895, spy:SPy_0080, spz:M5005_Spy1340, coo:CCU_27490, spyo:STAB901_00675, spm:spyM18_0099, spy:SPy_1282, spyo:STAB901_00280, soz:Spy49_0708, sph:MGAS10270_Spy0756, lfp:Y981_01885, spyo:STAB901_07065, lul:LPB138_11360, asan:AWM72_03570, saf:SULAZ_1426, spm:spyM18_1642, spy:SPy_1632, spyo:STAB901_00960, spyo:STAB901_08085, sdq:SDSE167_0266, spyo:STAB901_04925, spz:M5005_Spy0012, pchi:PC41400_10305, spy:SPy_0927, syf:Synpcc7942_2454, cef:CE0265, erd:G7062_09790, spy:SPy_0033, kgy:EHF36_08190, tav:G4V39_10830, spg:SpyM3_0793, spyo:STAB901_00320, spyo:STAB901_00275, spy:SPy_1541, spf:SpyM50065, cace:CACET_c36640, spj:MGAS2096_Spy0027, spyo:STAB901_00340

Subsystem: Purine metabolism